# Cardiolipin Biosynthesis CL(i-13:0/a-13:0/i-18:0/a-25:0)[rac] (SMP0357703)

Organism: Homo sapiens
Category: Metabolite Pathway / Metabolic

## Description
Cardiolipin (CL) is an important component of the inner mitochondrial membrane where it constitutes about 20% of the total lipid composition. It is essential for the optimal function of numerous enzymes that are involved in mitochondrial energy metabolism (Wikipedia). Cardiolipin biosynthesis occurs mainly in the mitochondria, but there also exists an alternative synthesis route for CDP-diacylglycerol that takes place in the endoplasmic reticulum. This second route may supplement this pathway. All membrane-localized enzymes are coloured dark green in the image. First, dihydroxyacetone phosphate (or glycerone phosphate) from glycolysis is used by the cytosolic enzyme glycerol-3-phosphate dehydrogenase [NAD(+)] to synthesize sn-glycerol 3-phosphate. Second, the mitochondrial outer membrane enzyme glycerol-3-phosphate acyltransferase esterifies an acyl-group to the sn-1 position of sn-glycerol 3-phosphate to form 1-acyl-sn-glycerol 3-phosphate (lysophosphatidic acid or LPA). Third, the enzyme 1-acyl-sn-glycerol-3-phosphate acyltransferase converts LPA into phosphatidic acid (PA or 1,2-diacyl-sn-glycerol 3-phosphate) by esterifying an acyl-group to the sn-2 position of the glycerol backbone. PA is then transferred to the inner mitochondrial membrane to continue cardiolipin synthesis. Fourth, magnesium-dependent phosphatidate cytidylyltransferase catalyzes the conversion of PA into CDP-diacylglycerol. Fifth, CDP-diacylglycerol--glycerol-3-phosphate 3-phosphatidyltransferase synthesizes phosphatidylglycerophosphate (PGP). Sixth, phosphatidylglycerophosphatase and protein-tyrosine phosphatase dephosphorylates PGP to form phosphatidylglycerol (PG). Last, cardiolipin synthase catalyzes the synthesis of cardiolipin by transferring a phosphatidyl group from a second CDP-diacylglycerol to PG. It requires a divalent metal cation cofactor.

## Reactions among these elements
1. Dihydroxyacetone phosphate + NADH => Glycerol 3-phosphate + NAD; catalysed by Glycerol-3-phosphate dehydrogenase [NAD(+)], cytoplasmic (GPD1)
2. Isotridecanoyl-CoA + Glycerol 3-phosphate => Coenzyme A + LysoPA(i-13:0/0:0); catalysed by Glycerol-3-phosphate acyltransferase (GPAM)
3. LysoPA(i-13:0/0:0) + Anteisotridecanoyl-CoA => PA(i-13:0/a-13:0) + Coenzyme A; catalysed by 1-Acyl-sn-glycerol-3-phosphate acyltransferase epsilon (AGPAT5)
4. Cytidine triphosphate + PA(i-13:0/a-13:0) => Pyrophosphate + CDP-DG(i-13:0/a-13:0); catalysed by Phosphatidate cytidylyltransferase 2 (CDS2)
5. CDP-DG(i-13:0/a-13:0) + Glycerol 3-phosphate => PGP(i-13:0/a-13:0) + Cytidine monophosphate; catalysed by CDP-diacylglycerol--glycerol-3-phosphate 3-phosphatidyltransferase, mitochondrial (PGS1)

## Proteins
Glycerol-3-phosphate dehydrogenase [NAD(+)], cytoplasmic (GPD1, P21695); 1-Acyl-sn-glycerol-3-phosphate acyltransferase epsilon (AGPAT5, Q9NUQ2); Phosphatidate cytidylyltransferase 2 (CDS2, O95674); CDP-diacylglycerol--glycerol-3-phosphate 3-phosphatidyltransferase, mitochondrial (PGS1, Q32NB8); Phosphatidylglycerophosphatase and protein-tyrosine phosphatase 1 (PTPMT1, Q8WUK0); Cardiolipin synthase (CRLS1, Q9UJA2); Glycerol-3-phosphate acyltransferase

## Genes in the diagram
GPAM

## Metabolites
Anteisotridecanoyl-CoA; CDP-DG(i-13:0/a-13:0); CDP-DG(i-18:0/a-25:0); Coenzyme A; Cytidine monophosphate; Cytidine triphosphate; Dihydroxyacetone phosphate; Glycerol 3-phosphate; Hydrogen Ion; Isotridecanoyl-CoA; LysoPA(i-13:0/0:0); NAD; NADH; PA(i-13:0/a-13:0); PG(16:0/16:0); PGP(i-13:0/a-13:0); Phosphate; Pyrophosphate; Water

## References
PMID 16678169, PMID 21173190, PMID 22409430, PMID 18238778, PMID 16460752, PMID 24549054, PMID 7772607, PMID 14702039, PMID 17974005